2-Oxocarboxylic acid metabolism - Tenacibaculum finnmarkense
KEGG pathway tfi01210
Organism: Tenacibaculum finnmarkense (Prokaryotes > Bacteria > Bacteroidota > Tenacibaculum)
The steps and any description are KEGG's general ones. This genome's genes are matched to them by orthology.
Only part of this genome's gene assignments is listed here.
Class: Pathway map

2-Oxocarboxylic acids, also called 2-oxo acids and alpha-keto acids, are the most elementary set of metabolites that includes pyruvate (2-oxopropanoate), 2-oxobutanoate, oxaloacetate (2-oxosuccinate) and 2-oxoglutarate. This diagram illustrates the architecture of chain extension and modification reaction modules for 2-oxocarboxylic acids. The chain extension module RM001 is a tricarboxylic pathway where acetyl-CoA derived carbon is used to extend the chain length by one. The chain modification modules RM002 (including RM032) and RM033, together with a reductive amination step (RC00006 or RC00036), generate basic and branched-chain amino acids, respectively. The modification module RM030 is used in the biosynthesis of glucosinolates, a class of plant secondary metabolites, for conversion to oxime followed by addition of thio-glucose moiety. Furthermore, the chain extension from 2-oxoadipate to 2-oxosuberate is followed by coenzyme B biosynthesis in methonogenic archaea.

Valine/isoleucine biosynthesis, pyruvate => valine / 2-oxobutanoate => isoleucine (module M00019, complete in this genome):
1) Pyruvate => (S)-2-Acetolactate. (S)-2-Acetolactate + CO2 <=> 2 Pyruvate (R00226, EC 2.2.1.6). Catalysed by acetolactate synthase I/II/III large subunit: ilvB (PJJ26_05810); acetolactate synthase I/III small subunit: ilvN (PJJ26_05815).
2) (S)-2-Acetolactate <=> 3-Hydroxy-3-methyl-2-oxobutanoic acid (R05071, EC 1.1.1.86). Catalysed by ketol-acid reductoisomerase: ilvC (PJJ26_05820).
3) 3-Hydroxy-3-methyl-2-oxobutanoic acid => (R)-2,3-Dihydroxy-3-methylbutanoate. (R)-2,3-Dihydroxy-3-methylbutanoate + NADP+ <=> 3-Hydroxy-3-methyl-2-oxobutanoic acid + NADPH + H+ (R04440, EC 1.1.1.86). Catalysed by ketol-acid reductoisomerase: ilvC.
* Alternative to steps 2-3: (S)-2-Acetolactate => (R)-2,3-Dihydroxy-3-methylbutanoate. (R)-2,3-Dihydroxy-3-methylbutanoate + NADP+ <=> (S)-2-Acetolactate + NADPH + H+ (R04439, EC 1.1.1.86). Catalysed by ketol-acid reductoisomerase: ilvC.
4) (R)-2,3-Dihydroxy-3-methylbutanoate => 3-Methyl-2-oxobutanoic acid. (R)-2,3-Dihydroxy-3-methylbutanoate <=> 3-Methyl-2-oxobutanoic acid + H2O (R04441, EC 4.2.1.9). Catalysed by dihydroxy-acid dehydratase: ilvD (PJJ26_05805).
5) 3-Methyl-2-oxobutanoic acid <=> L-Valine. Reaction R01214.
6) New starting compound: 2-Oxobutanoate => (S)-2-Aceto-2-hydroxybutanoate. Pyruvate + 2-Oxobutanoate <=> (S)-2-Aceto-2-hydroxybutanoate + CO2 (R08648, EC 2.2.1.6). Catalysed by acetolactate synthase I/II/III large subunit: ilvB; acetolactate synthase I/III small subunit: ilvN.
7) (S)-2-Aceto-2-hydroxybutanoate <=> (R)-3-Hydroxy-3-methyl-2-oxopentanoate (R05069, EC 1.1.1.86). Catalysed by ketol-acid reductoisomerase: ilvC.
8) (R)-3-Hydroxy-3-methyl-2-oxopentanoate => (R)-2,3-Dihydroxy-3-methylpentanoate. (R)-2,3-Dihydroxy-3-methylpentanoate + NADP+ <=> (R)-3-Hydroxy-3-methyl-2-oxopentanoate + NADPH + H+ (R05068, EC 1.1.1.86). Catalysed by ketol-acid reductoisomerase: ilvC.
9) (R)-2,3-Dihydroxy-3-methylpentanoate => (S)-3-Methyl-2-oxopentanoic acid. (R)-2,3-Dihydroxy-3-methylpentanoate <=> (S)-3-Methyl-2-oxopentanoic acid + H2O (R05070, EC 4.2.1.9). Catalysed by dihydroxy-acid dehydratase: ilvD.
10) (S)-3-Methyl-2-oxopentanoic acid <=> L-Isoleucine. Reaction R02199.

Citrate cycle, first carbon oxidation, oxaloacetate => 2-oxoglutarate (module M00010, complete in this genome):
1) Oxaloacetate + Acetyl-CoA => Citrate. Citrate + CoA <=> Acetyl-CoA + H2O + Oxaloacetate (R00351, EC 2.3.3.1). Catalysed by citrate synthase: PJJ26_04445.
2) Citrate => Isocitrate. Citrate <=> cis-Aconitate + H2O (R01325, EC 4.2.1.3). Catalysed by aconitate hydratase 2 / 2-methylisocitrate dehydratase: PJJ26_06155; aconitate hydratase A / 2-methylisocitrate dehydratase: PJJ26_06160. Then: Isocitrate <=> cis-Aconitate + H2O (R01900, EC 4.2.1.3). Catalysed by aconitate hydratase 2 / 2-methylisocitrate dehydratase: PJJ26_06155; aconitate hydratase A / 2-methylisocitrate dehydratase: PJJ26_06160. Alternatively: Citrate <=> Isocitrate (R01324, EC 4.2.1.3). Catalysed by aconitate hydratase 2 / 2-methylisocitrate dehydratase: PJJ26_06155; aconitate hydratase A / 2-methylisocitrate dehydratase: PJJ26_06160.
3) Isocitrate => 2-Oxoglutarate. Isocitrate + NADP+ <=> Oxalosuccinate + NADPH + H+ (R01899, EC 1.1.1.42). Catalysed by isocitrate dehydrogenase: PJJ26_04795. Then: Oxalosuccinate <=> 2-Oxoglutarate + CO2 (R00268, EC 1.1.1.42). Catalysed by isocitrate dehydrogenase: PJJ26_04795. Alternatively: Isocitrate + NADP+ <=> 2-Oxoglutarate + CO2 + NADPH + H+ (R00267, EC 1.1.1.42). Catalysed by isocitrate dehydrogenase: PJJ26_04795.

Leucine biosynthesis, 2-oxoisovalerate => 2-oxoisocaproate (module M00432, complete in this genome):
1) 3-Methyl-2-oxobutanoic acid + Acetyl-CoA => alpha-Isopropylmalate. Reaction R01213.
2) alpha-Isopropylmalate => (2R,3S)-3-Isopropylmalate. alpha-Isopropylmalate <=> 2-Isopropylmaleate + H2O (R03968, EC 4.2.1.33). Catalysed by 3-isopropylmalate/(R)-2-methylmalate dehydratase large subunit: leuC (PJJ26_05780); 3-isopropylmalate/(R)-2-methylmalate dehydratase small subunit: leuD (PJJ26_05785). Then: (2R,3S)-3-Isopropylmalate <=> 2-Isopropylmaleate + H2O (R04001, EC 4.2.1.33). Catalysed by 3-isopropylmalate/(R)-2-methylmalate dehydratase large subunit: leuC; 3-isopropylmalate/(R)-2-methylmalate dehydratase small subunit: leuD.
3) (2R,3S)-3-Isopropylmalate => 4-Methyl-2-oxopentanoate. (2R,3S)-3-Isopropylmalate + NAD+ <=> (2S)-2-Isopropyl-3-oxosuccinate + NADH + H+ (R04426, EC 1.1.1.85). Catalysed by 3-isopropylmalate dehydrogenase: leuB (PJJ26_05790). Then: 4-Methyl-2-oxopentanoate + CO2 <=> (2S)-2-Isopropyl-3-oxosuccinate (R01652). Non-enzymatic.

Isoleucine biosynthesis, pyruvate => 2-oxobutanoate (module M00535, partly present):
1) Pyruvate => (R)-2-Methylmalate. Reaction R07399.
2) (R)-2-Methylmalate => 2-Methylmaleate. (R)-2-Methylmalate <=> 2-Methylmaleate + H2O (R03896, EC 4.2.1.35). Catalysed by 3-isopropylmalate/(R)-2-methylmalate dehydratase large subunit: leuC; 3-isopropylmalate/(R)-2-methylmalate dehydratase small subunit: leuD.
3) 2-Methylmaleate => D-erythro-3-Methylmalate. 2-Methylmaleate + H2O <=> D-erythro-3-Methylmalate (R03898, EC 4.2.1.35). Catalysed by 3-isopropylmalate/(R)-2-methylmalate dehydratase large subunit: leuC; 3-isopropylmalate/(R)-2-methylmalate dehydratase small subunit: leuD.
4) D-erythro-3-Methylmalate => 2-Oxobutanoate. 2-Oxobutanoate + CO2 + NADH + H+ <=> D-erythro-3-Methylmalate + NAD+ (R00994, EC 1.1.1.85). Catalysed by 3-isopropylmalate dehydrogenase: leuB.

Further reactions:
* L-Aspartate => 4-Phospho-L-aspartate. ATP + L-Aspartate <=> ADP + 4-Phospho-L-aspartate (R00480, EC 2.7.2.4). Catalysed by aspartate kinase: PJJ26_12520.
* 4-Phospho-L-aspartate => L-Aspartate 4-semialdehyde. L-Aspartate 4-semialdehyde + Orthophosphate + NADP+ <=> 4-Phospho-L-aspartate + NADPH + H+ (R02291, EC 1.2.1.11). Catalysed by aspartate-semialdehyde dehydrogenase: PJJ26_00975.
* Links 2-Oxoglutarate + L-Phenylalanine and L-Glutamate + Phenylpyruvate. L-Phenylalanine + 2-Oxoglutarate <=> Phenylpyruvate + L-Glutamate (R00694, EC 2.6.1.1). Catalysed by aspartate aminotransferase: PJJ26_06920, PJJ26_12915.
* Links 2-Oxoglutarate + L-Tyrosine and L-Glutamate + 3-(4-Hydroxyphenyl)pyruvate. L-Tyrosine + 2-Oxoglutarate <=> 3-(4-Hydroxyphenyl)pyruvate + L-Glutamate (R00734, EC 2.6.1.1). Catalysed by aspartate aminotransferase: PJJ26_06920, PJJ26_12915.
* 2-Oxoglutarate => Succinyl-CoA. 2-Oxoglutarate + CoA + NAD+ <=> Succinyl-CoA + CO2 + NADH + H+ (R08549, EC 1.2.1.105). Catalysed by 2-oxoglutarate dehydrogenase E1 component: PJJ26_01935; dihydrolipoyl dehydrogenase: lpdA (PJJ26_08665), lpdA (PJJ26_10955); 2-oxoglutarate dehydrogenase E2 component (dihydrolipoamide succinyltransferase): odhB (PJJ26_01940), PJJ26_04900.
* 2-Oxoadipate => Glutaryl-CoA. 2-Oxoadipate + CoA + NAD+ <=> Glutaryl-CoA + CO2 + NADH + H+ (R01933, EC 1.2.1.-). Catalysed by dihydrolipoyl dehydrogenase: lpdA; 2-oxoglutarate dehydrogenase E2 component (dihydrolipoamide succinyltransferase): odhB, PJJ26_04900.
* Pyruvate => Acetyl-CoA. Pyruvate + CoA + NAD+ <=> Acetyl-CoA + CO2 + NADH + H+ (R00209, EC 1.2.1.104). Catalysed by pyruvate dehydrogenase E1 component subunit alpha: pdhA (PJJ26_10685); pyruvate dehydrogenase E1 component subunit beta: PJJ26_12190; dihydrolipoyl dehydrogenase: lpdA; pyruvate dehydrogenase E2 component (dihydrolipoyllysine-residue acetyltransferase): PJJ26_10690.
* 3-Methyl-2-oxobutanoic acid => 2-Methylpropanoyl-CoA. 3-Methyl-2-oxobutanoic acid + CoA + NAD+ <=> 2-Methylpropanoyl-CoA + CO2 + NADH + H+ (R01210, EC 1.2.1.25). Catalysed by dihydrolipoyl dehydrogenase: lpdA.
* (S)-3-Methyl-2-oxopentanoic acid => (S)-2-Methylbutanoyl-CoA. (S)-3-Methyl-2-oxopentanoic acid + CoA + NAD+ <=> (S)-2-Methylbutanoyl-CoA + CO2 + NADH + H+ (R03171, EC 1.2.1.25). Catalysed by dihydrolipoyl dehydrogenase: lpdA.
* Oxaloacetate <=> L-Aspartate. L-Aspartate + 2-Oxoglutarate <=> Oxaloacetate + L-Glutamate (R00355, EC 2.6.1.1). Catalysed by aspartate aminotransferase: PJJ26_06920, PJJ26_12915.
* alpha-Isopropylmalate => (2R,3S)-3-Isopropylmalate. (2R,3S)-3-Isopropylmalate <=> alpha-Isopropylmalate (R10170, EC 4.2.1.33). Catalysed by 3-isopropylmalate/(R)-2-methylmalate dehydratase large subunit: leuC; 3-isopropylmalate/(R)-2-methylmalate dehydratase small subunit: leuD.
* (2R,3S)-3-Isopropylmalate => 4-Methyl-2-oxopentanoate. (2R,3S)-3-Isopropylmalate + NAD+ <=> 4-Methyl-2-oxopentanoate + CO2 + NADH + H+ (R10052, EC 1.1.1.85). Catalysed by 3-isopropylmalate dehydrogenase: leuB.
* 4-Methyl-2-oxopentanoate => 3-Methylbutanoyl-CoA. 4-Methyl-2-oxopentanoate + CoA + NAD+ <=> 3-Methylbutanoyl-CoA + CO2 + NADH + H+ (R01651, EC 1.2.1.25). Catalysed by dihydrolipoyl dehydrogenase: lpdA.
* 2-(2'-Methylthio)ethylmalic acid <=> 3-(2'-Methylthio)ethylmalic acid (R08620, EC 4.2.1.170). Catalysed by 3-isopropylmalate/(R)-2-methylmalate dehydratase large subunit: leuC.
* 2-(3'-Methylthio)propylmalic acid <=> 3-(3'-Methylthio)propylmalic acid (R08624, EC 4.2.1.170). Catalysed by 3-isopropylmalate/(R)-2-methylmalate dehydratase large subunit: leuC.
* 2-(4'-Methylthio)butylmalic acid <=> 3-(4'-Methylthio)butylmalic acid (R08628, EC 4.2.1.170). Catalysed by 3-isopropylmalate/(R)-2-methylmalate dehydratase large subunit: leuC.
* 2-(5'-Methylthio)pentylmalic acid <=> 3-(5'-Methylthio)pentylmalic acid (R08634, EC 4.2.1.170). Catalysed by 3-isopropylmalate/(R)-2-methylmalate dehydratase large subunit: leuC.
* 2-(6'-Methylthio)hexylmalic acid <=> 3-(6'-Methylthio)hexylmalic acid (R08641, EC 4.2.1.170). Catalysed by 3-isopropylmalate/(R)-2-methylmalate dehydratase large subunit: leuC.
* 2-(7'-Methylthio)heptylmalic acid <=> 3-(7'-Methylthio)heptylmalic acid (R08645, EC 4.2.1.170). Catalysed by 3-isopropylmalate/(R)-2-methylmalate dehydratase large subunit: leuC.

Modules complete in this genome:
* Valine/isoleucine biosynthesis, pyruvate => valine / 2-oxobutanoate => isoleucine (M00019)
* Citrate cycle, first carbon oxidation, oxaloacetate => 2-oxoglutarate (M00010)
* Citrate cycle, second carbon oxidation, 2-oxoglutarate => oxaloacetate (M00011)
* Leucine biosynthesis, 2-oxoisovalerate => 2-oxoisocaproate (M00432)
* Pyruvate oxidation, pyruvate => acetyl-CoA (M00307)
